Peptidoglycan biosynthesis in an organism or community that the file does not name
Subsystem of model_aferrooxidans_v4_clone (jcapels/boimmg), a genome-scale metabolic model of an organism or community that the file does not name. It holds 12 reactions and 9 genes.

1. di-trans,poly-cis-Undecaprenyl diphosphate + H2O => di-trans,poly-cis-Undecaprenyl phosphate + Orthophosphate (R05627__cytop), EC 3.6.1.27
   H2O + di-trans,poly-cis-Undecaprenyl diphosphate => di-trans,poly-cis-Undecaprenyl phosphate + Orthophosphate  (inside)
   Genes: AFER_RS03880 or AFER_RS06485

2. UDP-N-acetylmuramoyl-L-alanyl-D-glutamyl-6-carboxy-L-lysyl-D-alanyl-D-alanine + di-trans,poly-cis-Undecaprenyl phosphate <=> UMP + Undecaprenyl-diphospho-N-acetylmuramoyl-L-alanyl-D-glutamyl-meso-2,6-diaminopimeloyl-D-alanyl-D-alanine (R05630__cytop), EC 2.7.8.13
   UDP-N-acetylmuramoyl-L-alanyl-D-glutamyl-6-carboxy-L-lysyl-D-alanyl-D-alanine + di-trans,poly-cis-Undecaprenyl phosphate <=> Undecaprenyl-diphospho-N-acetylmuramoyl-L-alanyl-D-glutamyl-meso-2,6-diaminopimeloyl-D-alanyl-D-alanine + UMP  (inside)
   Genes: mraY [AFER_RS06420]

3. UDPMurNAc(oyl-L-Ala-D-gamma-Glu-L-Lys-D-Ala-D-Ala) + di-trans,poly-cis-Undecaprenyl phosphate <=> UMP + MurAc(oyl-L-Ala-D-gamma-Glu-L-Lys-D-Ala-D-Ala)-diphospho-undecaprenol (R05629__cytop), EC 2.7.8.13
   di-trans,poly-cis-Undecaprenyl phosphate + UDPMurNAc(oyl-L-Ala-D-gamma-Glu-L-Lys-D-Ala-D-Ala) <=> MurAc(oyl-L-Ala-D-gamma-Glu-L-Lys-D-Ala-D-Ala)-diphospho-undecaprenol + UMP  (inside)
   Genes: mraY [AFER_RS06420]

4. MurAc(oyl-L-Ala-D-gamma-Glu-L-Lys-D-Ala-D-Ala)-diphospho-undecaprenol + UDP-N-acetyl-alpha-D-glucosamine <=> Undecaprenyl-diphospho-N-acetylmuramoyl-(N-acetylglucosamine)-L-alanyl-gamma-D-glutamyl-L-lysyl-D-alanyl-D-alanine + UDP (R05662__cytop), EC 2.4.1.227
   MurAc(oyl-L-Ala-D-gamma-Glu-L-Lys-D-Ala-D-Ala)-diphospho-undecaprenol + UDP-N-acetyl-alpha-D-glucosamine <=> Undecaprenyl-diphospho-N-acetylmuramoyl-(N-acetylglucosamine)-L-alanyl-gamma-D-glutamyl-L-lysyl-D-alanyl-D-alanine + UDP  (inside)
   Genes: AFER_RS11060

5. Undecaprenyl-diphospho-N-acetylmuramoyl-L-alanyl-D-glutamyl-meso-2,6-diaminopimeloyl-D-alanyl-D-alanine + UDP-N-acetyl-alpha-D-glucosamine <=> Undecaprenyl-diphospho-N-acetylmuramoyl-(N-acetylglucosamine)-L-alanyl-D-glutamyl-meso-2,6-diaminopimeloyl-D-alanyl-D-alanine + UDP (R05032__cytop), EC 2.4.1.227
   UDP-N-acetyl-alpha-D-glucosamine + Undecaprenyl-diphospho-N-acetylmuramoyl-L-alanyl-D-glutamyl-meso-2,6-diaminopimeloyl-D-alanyl-D-alanine <=> UDP + Undecaprenyl-diphospho-N-acetylmuramoyl-(N-acetylglucosamine)-L-alanyl-D-glutamyl-meso-2,6-diaminopimeloyl-D-alanyl-D-alanine  (inside)
   Genes: AFER_RS11060

6. ATP + UDP-N-acetylmuramate + L-Alanine => ADP + Orthophosphate + UDP-N-acetylmuramoyl-L-alanine (R03193__cytop), EC 6.3.2.8
   ATP + L-Alanine + UDP-N-acetylmuramate => UDP-N-acetylmuramoyl-L-alanine + ADP + Orthophosphate  (inside)
   Genes: murC [AFER_RS06405]

7. ATP + UDP-N-acetylmuramoyl-L-alanine + D-Glutamate => ADP + Orthophosphate + UDP-N-acetylmuramoyl-L-alanyl-D-glutamate (R02783__cytop), EC 6.3.2.9
   UDP-N-acetylmuramoyl-L-alanine + ATP + D-Glutamate => ADP + UDP-N-acetylmuramoyl-L-alanyl-D-glutamate + Orthophosphate  (inside)
   Genes: murD [AFER_RS06415]

8. ATP + 2 D-Alanine <=> ADP + Orthophosphate + D-Alanyl-D-alanine (R01150__cytop), EC 6.3.2.4
   2 D-Alanine + ATP <=> D-Alanyl-D-alanine + ADP + Orthophosphate  (inside)
   Genes: AFER_RS03060

9. ATP + UDP-N-acetylmuramoyl-L-alanyl-gamma-D-glutamyl-meso-2,6-diaminopimelate + D-Alanyl-D-alanine <=> ADP + Orthophosphate + UDP-N-acetylmuramoyl-L-alanyl-D-glutamyl-6-carboxy-L-lysyl-D-alanyl-D-alanine (R04617__cytop), EC 6.3.2.10
   D-Alanyl-D-alanine + ATP + UDP-N-acetylmuramoyl-L-alanyl-gamma-D-glutamyl-meso-2,6-diaminopimelate <=> UDP-N-acetylmuramoyl-L-alanyl-D-glutamyl-6-carboxy-L-lysyl-D-alanyl-D-alanine + ADP + Orthophosphate  (inside)
   Genes: AFER_RS03055

10. ATP + UDP-N-acetylmuramoyl-L-alanyl-gamma-D-glutamyl-L-lysine + D-Alanyl-D-alanine <=> ADP + Orthophosphate + UDPMurNAc(oyl-L-Ala-D-gamma-Glu-L-Lys-D-Ala-D-Ala) (R04573__cytop), EC 6.3.2.10
   D-Alanyl-D-alanine + ATP + UDP-N-acetylmuramoyl-L-alanyl-gamma-D-glutamyl-L-lysine <=> ADP + Orthophosphate + UDPMurNAc(oyl-L-Ala-D-gamma-Glu-L-Lys-D-Ala-D-Ala)  (inside)
   Genes: AFER_RS03055

11. UDP-N-acetylmuramate + NAD+ <=> UDP-N-acetyl-3-(1-carboxyvinyl)-D-glucosamine + NADH + H+ (R03191__cytop), EC 1.3.1.98
   NAD+ + UDP-N-acetylmuramate <=> H+ + NADH + UDP-N-acetyl-3-(1-carboxyvinyl)-D-glucosamine  (inside)
   Genes: murB [AFER_RS06400]

12. UDP-N-acetylmuramate + NADP+ <=> UDP-N-acetyl-3-(1-carboxyvinyl)-D-glucosamine + NADPH + H+ (R03192__cytop), EC 1.3.1.98
   NADP+ + UDP-N-acetylmuramate <=> H+ + NADPH + UDP-N-acetyl-3-(1-carboxyvinyl)-D-glucosamine  (inside)
   Genes: murB [AFER_RS06400]